Vitamin B2 metabolism in Enterococcus faecalis B4270
Subsystem of AGORA2 Enterococcus faecalis B4270, a genome-scale metabolic model of Enterococcus faecalis B4270, version 2.01. It holds 6 reactions and 7 genes.

1. Ferroxidase (FERO), EC 1.16.3.1
   4 Fe2+ + 4 proton + O2 -> 4 Fe3+ + 2 Water  (cytosol)
   Genes: SQG_RS09410 or SQG_RS06455

2. GTP diphosphokinase (GTPDPK), EC 2.7.6.5
   ATP + GTP -> AMP + Guanosine 3-diphosphate 5-triphosphate + proton  (cytosol)
   Genes: SQG_RS15990 or SQG_RS18905

3. 5-Nucleotidase (dTMP) (NTD5_a), EC 3.1.3.35, 3.1.3.5, 3.1.3.89
   Water + NMN -> hydrogenphosphate + N-Ribosylnicotinamide  (cytosol)
   Genes: SQG_RS04380

4. pyrimidine phosphatase (PMDPHT), EC 3.1.3.-
   5-Amino-6-(5-phosphoribitylamino)uracil + Water -> 4-(1-D-Ribitylamino)-5-aminouracil + hydrogenphosphate  (cytosol)
   Genes: 1157405.3.982.peg

5. Riboflavin Kinase (RBFK), EC 2.7.1.26
   ATP + Riboflavin -> ADP + FMN + proton  (cytosol)
   Genes: 1157405.3.1226_17_19.peg

6. FMN Adenylyltransferase (FMNAT), EC 2.7.7.2
   ATP + FMN + proton -> Flavin adenine dinucleotide oxidized + Diphosphate  (cytosol)
   Genes: 1157405.3.1226_17_19.peg